1527607.0 (lanl/friendlyNets): D-Glutamine and D-glutamate metabolism
Organism: Oryzisolibacter propanilivorax
3 reactions and 3 genes.
The model file names no subsystems; reactions are grouped by the subsystem or pathway that their identifiers have in BiGG, VMH, KEGG or MetaCyc, so a group may be only a fragment of its pathway.

1. UDP-N-acetylmuramate:L-alanine ligase (ADP-forming), EC 6.3.2.8
   ATP + L-Alanine + UDP-MurNAc -> UDP-N-acetylmuramoyl-L-alanine + ADP + Phosphate + H+  (cytosol)
   Genes: SDM25315.1

2. UDP-N-acetylmuramoyl-L-alanine:D-glutamate ligase(ADP-forming), EC 6.3.2.9
   D-Glutamate + ATP + UDP-N-acetylmuramoyl-L-alanine -> ADP + Phosphate + H+ + UDP-N-acetylmuramoyl-L-alanyl-D-glutamate  (cytosol)
   Genes: SDM25374.1

3. glutamate racemase, EC 5.1.1.3
   L-Glutamate <-> D-Glutamate  (cytosol)
   Genes: SDL91874.1

Genes: SDM25315.1, SDM25374.1, SDL91874.1